AGORA2 Bacillus subtilis subsp spizizenii DV1 B 1: Inositol phosphate metabolism
Organism: Bacillus subtilis subsp spizizenii DV1 B 1
9 reactions and 6 genes.

- 2-Inosose → D-2,3-Diketo 4-deoxy-epi-inositol + H2O in the cytosol. 2-Inosose dehydratase (EC 4.2.1.44), encoded by GYQ_RS0120210. MetaNetX MNXR73960.
- D-2,3-Diketo 4-deoxy-epi-inositol + H2O → 2-deoxy-5-keto-D-gluconic acid + H+ in the cytosol. D-2,3-Diketo 4-deoxy-epi-inositol dehydratase (EC 3.7.1), encoded by GYQ_RS0120215. MetaNetX MNXR87216.
- 5-Deoxy glucuronic acid ⇌ 2-deoxy-5-keto-D-gluconic acid in the cytosol. 5-deoxy-glucuronate isomerase (EC 5.3.1.-) (EC 5.3.1.30), encoded by GYQ_RS0120225. MetaNetX MNXR18179.
- ATP + 2-deoxy-5-keto-D-gluconic acid → ADP + 6-phosphonato-5-dehydro-2-deoxy-D-gluconate(3-) + H+ in the cytosol. 2-Deoxy-5-Keto-D-gluconate kinase (EC 2.7.1.92), encoded by GYQ_RS0120220 and GYQ_RS0120225. MetaNetX MNXR8291.
- 6-phosphonato-5-dehydro-2-deoxy-D-gluconate(3-) → Dihydroxyacetone phosphate + 3-oxopropanoate in the cytosol. 2-Deoxy-5-keto-D-gluconate 6-phosphate aldolase (EC 4.1.2.29), encoded by GYQ_RS0120185. MetaNetX MNXR7164.
- D-2,3-Diketo 4-deoxy-epi-inositol + H2O → 5-Deoxy glucuronic acid + H+ in the cytosol. D-2,3-Dikety 4-deoxy-epi-inisitol dehydratase (EC 3.7.1.22), encoded by GYQ_RS0120215. MetaNetX MNXR75503.
- H2O + 1D-myo-inositol 1-phosphate(2-) → myo-inositol + phosphate in the cytosol. Myo-Inositol 1-Phosphatase (EC 3.1.3.25), encoded by GYQ_RS0108215. Rhea 27673; KEGG R01185; MetaNetX MNXR101570.
- H2O + 1D-myo-inositol 3-phosphate(2-) → myo-inositol + phosphate in the cytosol. Myo-Inositol 3-Phosphatase (EC 3.1.3.25), encoded by GYQ_RS0108215. Rhea 30742; KEGG R01187; MetaNetX MNXR101574.
- H2O + 1D-myo-inositol 4-phosphate(2-) → myo-inositol + phosphate in the cytosol. Myo-Inositol 4-Phosphatase (EC 3.1.3.25), encoded by GYQ_RS0108215. Rhea 30738; KEGG R01186; MetaNetX MNXR101579.

Genes: GYQ_RS0120210, GYQ_RS0120225, GYQ_RS0120220, GYQ_RS0120185, GYQ_RS0120215, GYQ_RS0108215